Protein export - Acidipropionibacterium acidipropionici CGMCC 1.2230
KEGG pathway aaci03060
Organism: Acidipropionibacterium acidipropionici CGMCC 1.2230 (Prokaryotes > Bacteria > Actinomycetota > Acidipropionibacterium)
Derived from the reference map by orthology, which does not show that the pathway is active here.
Class: Genetic Information Processing > Folding, sorting and degradation

[Genes]
* ASQ49_09305: preprotein translocase subunit SecY [K03076]
* ASQ49_09045: hypothetical protein [K03073]
* ASQ49_14585: preprotein translocase subunit SecG [K03075]
* ASQ49_12560: preprotein translocase subunit SecD [K03072]
* ASQ49_12565: preprotein translocase subunit SecF [K03074]
* ASQ49_12555: hypothetical protein [K03210]
* ASQ49_05080: preprotein translocase YidC [K03217]
* ASQ49_11790: preprotein translocase subunit SecA [K03070; EC 7.4.2.8]
* ASQ49_11190: signal recognition particle [K03106; EC 3.6.5.4]
* ASQ49_11160: signal recognition particle-docking protein FtsY [K03110]
* ASQ49_03090: arsenical pump-driving ATPase [K01551; EC 7.3.2.7, 7.3.-.-]
* ASQ49_11530: preprotein translocase subunit TatA [K03116]
* ASQ49_15310: translocase [K03117]
* ASQ49_11535: preprotein translocase subunit TatC [K03118]
* ASQ49_11240: S26 family signal peptidase [K03100; EC 3.4.21.89]
* ASQ49_14725: signal peptidase II [K03101; EC 3.4.23.36]
